Organism: Bos taurus
Category: Metabolic
Propagated by homology from PW016004

## Steps
1. PC(15:0/20:4(8Z,11Z,14Z,17Z)) + L-Serine => Choline + PS(15:0/20:4(8Z,11Z,14Z,17Z)); catalysed by Phosphatidylserine synthase 1 (PTDSS1); EC 2.7.8.-
2. Transport: PS(15:0/20:4(8Z,11Z,14Z,17Z)) [Endoplasmic Reticulum Membrane] => PS(15:0/20:4(8Z,11Z,14Z,17Z)) [Mitochondrial Inner Membrane]
3. PS(15:0/20:4(8Z,11Z,14Z,17Z)) => Carbon dioxide + PE(15:0/20:4(8Z,11Z,14Z,17Z)); catalysed by Phosphatidylserine decarboxylase proenzyme, mitochondrial (PISD)
4. Transport: PE(15:0/20:4(8Z,11Z,14Z,17Z)) [Endoplasmic Reticulum Membrane] => PE(15:0/20:4(8Z,11Z,14Z,17Z)) [Mitochondrial Inner Membrane]
5. Ethanolamine + Adenosine triphosphate => Adenosine diphosphate + Hydrogen Ion + O-Phosphoethanolamine; catalysed by Choline kinase alpha (CHKA); EC 2.7.1.82
6. Cytidine triphosphate + O-Phosphoethanolamine => CDP-Ethanolamine + Pyrophosphate; catalysed by Ethanolamine-phosphate cytidylyltransferase (PCYT2); EC 2.7.7.14
7. DG(15:0/20:4(8Z,11Z,14Z,17Z)/0:0) + CDP-Ethanolamine => Cytidine monophosphate + PE(15:0/20:4(8Z,11Z,14Z,17Z)); catalysed by Ethanolaminephosphotransferase 1 (SELENOI)

## Linked pathways
Phosphatidylcholine Biosynthesis via PC(15:0/20:4(8Z,11Z,14Z,17Z))

## Proteins
Phosphatidylserine decarboxylase proenzyme, mitochondrial (PISD, Q58DH2); Ethanolamine-phosphate cytidylyltransferase (PCYT2, Q5EA75); Choline kinase alpha (CHKA, F1MI39); Phosphatidylserine synthase 1 (PTDSS1, Q2KHY9); Ethanolaminephosphotransferase 1 (SELENOI, Q17QM4)

## Metabolites
Adenosine diphosphate; Adenosine triphosphate; CDP-Ethanolamine; Carbon dioxide; Choline; Cytidine monophosphate; Cytidine triphosphate; DG(15:0/20:4(8Z,11Z,14Z,17Z)/0:0); Ethanolamine; Hydrogen Ion; L-Serine; O-Phosphoethanolamine; PC(15:0/20:4(8Z,11Z,14Z,17Z)); PE(15:0/20:4(8Z,11Z,14Z,17Z)); PS(15:0/20:4(8Z,11Z,14Z,17Z)); Pyrophosphate

## Summary
Phosphatidylethanolamines (PE) are a class of phospholipids that incorporate a phosphoric acid headgroup into a diacylglycerol backbone. They are the second most abundant phospholipid in eukaryotic cell membranes, and contrary to phosphatidylcholine, it is concentrated with phosphatidylserine in the cell membrane's inner leaflet. In the visualization, all enzymes that are dark green in colour are membrane-localized. The first pathway synthesizes phosphatidylethanolamine from ethanolamine via the Kennedy pathway. First, the cytosol-localized enzyme choline/ethanolamine kinase catalyzes the conversion of choline into phosphocholine. Second, choline-phosphate cytidylyltransferase, localized to the endoplasmic reticulum membrane, catalyzes the conversion of phosphocholine to CDP-choline. Last, choline/ethanolaminephosphotransferase catalyzes phosphatidylcholine biosynthesis from CDP-choline. It requires either magnesium or manganese ions as cofactors. Phosphatidylethanolamine is also synthesized from phosphatidylserine at the mitochondrial inner membrane by phosphatidylserine decarboxylase. Phosphatidylserine, itself, is synthesized using a base-exchange reaction with phosphatidylcholine. This reaction is catalyzed by phosphatidylserine synthase which is located in the endoplasmic reticulum membrane.

Pathway: Phosphatidylethanolamine Biosynthesis PE(15:0/20:4(8Z,11Z,14Z,17Z)) (SMP0082306, PW083324)